One subsystem of AGORA2 Klebsiella pneumoniae VAKPC278, a genome-scale metabolic model of Klebsiella pneumoniae VAKPC278, version 2.01: 29 reactions and 55 genes.
Reactions are grouped by the subsystem they have in other AGORA2 strains.

1. Deoxyribokinase, EC 2.7.1.15
   ATP + 2-deoxy-D-ribose → 2-deoxy-D-ribose 5-phosphate(2-) + ADP + proton  (cytoplasm)
   Genes: WP_002886941.1 or WP_004153884.1 or Y976_RS08855 or Y976_RS03730 or Y976_RS20515 or WP_002882537.1

2. 2-Deoxy-D-ribose-5-phosphate acetaldehyde-lyase, EC 4.1.2.4
   2-deoxy-D-ribose 5-phosphate(2-) ⇌ Acetaldehyde + Glyceraldehyde 3-phosphate  (cytoplasm)
   Genes: Y976_RS20630 or Y976_RS05530

3. Transaldolase, EC 2.2.1.2
   Glyceraldehyde 3-phosphate + Sedoheptulose 7-phosphate ⇌ D-Erythrose 4-phosphate + D-Fructose 6-phosphate  (cytoplasm)
   Genes: 1284827.3.2811_41.peg or 1284827.3.3027_41.peg or 1284827.3.3204_41.peg

4. Sedoheptulose 1,7-bisphosphate D-glyceraldehyde-3-phosphate-lyase, EC 4.1.2.13
   Sedoheptulose 1,7-bisphosphate ⇌ Dihydroxyacetone phosphate + D-Erythrose 4-phosphate  (cytoplasm)
   Genes: Y976_RS03735 or Y976_RS13065 or Y976_RS16720

5. Transketolase, EC 2.2.1.1
   D-Erythrose 4-phosphate + D-xylulose 5-phosphate(2-) ⇌ D-Fructose 6-phosphate + Glyceraldehyde 3-phosphate  (cytoplasm)
   Genes: 1284827.3.2396_43.peg or 1284827.3.2397_44.peg or 1284827.3.3203_42.peg or 1284827.3.4278_42.peg or 1284827.3.695_44.peg or 1284827.3.696_43.peg

6. D-xylulose-5-phosphate:thiamin diphosphate glycolaldehydetransferase
   proton + Thiamine diphosphate + D-xylulose 5-phosphate(2-) ⇌ alpha,beta-Dihydroxyethyl-ThDP + Glyceraldehyde 3-phosphate  (cytoplasm)
   Genes: WP_002891360.1

7. Transketolase, EC 2.2.1.1
   alpha-D-Ribose 5-phosphate + D-xylulose 5-phosphate(2-) ⇌ Glyceraldehyde 3-phosphate + Sedoheptulose 7-phosphate  (cytoplasm)
   Genes: 1284827.3.2396_43.peg or 1284827.3.2397_44.peg or 1284827.3.3203_42.peg or 1284827.3.4278_42.peg or 1284827.3.695_44.peg or 1284827.3.696_43.peg

8. ATPSedoheptulose 7-phosphate 1-phosphotransferase, EC 2.7.1.11
   ATP + Sedoheptulose 7-phosphate → ADP + proton + Sedoheptulose 1,7-bisphosphate  (cytoplasm)
   Genes: Y976_RS08525 or Y976_RS08680

9. 2-Deoxy-D-Ribose 1-Phosphate 1, 5-Phosphomutase Ec:5.4.2.7
   2-Deoxy-D-ribose 1-phosphate ⇌ 2-deoxy-D-ribose 5-phosphate(2-)  (cytoplasm)
   Genes: WP_004151380.1 or Y976_RS05520 or Y976_RS06955

10. D-Glucono-1,5-lactone lactonohydrolase, EC 3.1.1.17
   Gluconolactone + Water ⇌ D-gluconate + proton  (cytoplasm)
   Genes: WP_002914112.1

11. gluconate 2-dehydrogenase (acceptor), EC 1.1.99.3
   Flavin adenine dinucleotide oxidized + D-gluconate → 2-Dehydro-D-gluconate + Flavin adenine dinucleotide reduced  (cytoplasm)
   Genes: Y976_RS19100 or Y976_RS19095

12. D-gluconate:NAPD oxidoreductase, EC 1.1.1.215
   D-gluconate + Nicotinamide adenine dinucleotide phosphate ⇌ 2-Dehydro-D-gluconate + proton + Nicotinamide adenine dinucleotide phosphate - reduced  (cytoplasm)
   Genes: WP_002908287.1 or WP_002908285.1

13. Gluconate dehydratase, EC 4.2.1.39
   D-gluconate → 2-Dehydro-3-deoxy-D-gluconate + Water  (cytoplasm)
   Genes: WP_002917960.1

14. gluconokinase, EC 2.7.1.12
   ATP + D-gluconate → 6-Phospho-D-gluconate + ADP + proton  (cytoplasm)
   Genes: Y976_RS10550 or WP_002920775.1 or Y976_RS10550 or WP_002920775.1

15. 6-phosphogluconate dehydratase, EC 4.2.1.12
   6-Phospho-D-gluconate → 2-Dehydro-3-deoxy-D-gluconate 6-phosphate + Water  (cytoplasm)
   Genes: 1284827.3.119_2.peg

16. 2-dehydro-3-deoxy-phosphogluconate aldolase, EC 4.1.2.14
   2-Dehydro-3-deoxy-D-gluconate 6-phosphate → Glyceraldehyde 3-phosphate + Pyruvate  (cytoplasm)

17. Phosphogluconate Dehydrogenase, EC 1.1.1.351, 1.1.1.44
   6-Phospho-D-gluconate + Nicotinamide adenine dinucleotide phosphate → Carbon dioxide + Nicotinamide adenine dinucleotide phosphate - reduced + D-ribulose 5-phosphate(2-)  (cytoplasm)
   Genes: 1284827.3.4835_18.peg

18. Ribulose 5-Phosphate 3-Epimerase, EC 5.1.3.1
   D-ribulose 5-phosphate(2-) ⇌ D-xylulose 5-phosphate(2-)  (cytoplasm)
   Genes: Y976_RS20640 or Y976_RS10760 or Y976_RS20425 or WP_002920259.1

19. Ribose-5-Phosphate Isomerase, EC 5.3.1.6
   alpha-D-Ribose 5-phosphate ⇌ D-ribulose 5-phosphate(2-)  (cytoplasm)
   Genes: 1284827.3.4286_39.peg

20. glucose 6-phosphate dehydrogenase
   D-Glucose 6-phosphate + Nicotinamide adenine dinucleotide phosphate → 6-phospho-D-glucono-1,5-lactone + proton + Nicotinamide adenine dinucleotide phosphate - reduced  (cytoplasm)
   Genes: Y976_RS17755 or WP_002911427.1

21. 6-Phosphogluconolactonase, EC 3.1.1.31
   6-phospho-D-glucono-1,5-lactone + Water → 6-Phospho-D-gluconate + proton  (cytoplasm)
   Genes: 1284827.3.4214_32.peg

22. Glucose dehydrogenase (ubiquinone-8 as acceptor), periplasmatic
   D-glucose [periplasm] + Water [periplasm] + Ubiquinone-8 [cytoplasm] → D-gluconate [periplasm] + proton [periplasm] + Ubiquinol-8 [cytoplasm]

23. ATP:Sedoheptulose 1-Phosphotransferase, EC 2.7.1.3
   Sedoheptulose + ATP ⇌ Sedoheptulose 1-phosphate + ADP + proton  (cytoplasm)
   Genes: Y976_RS07890

24. Phosphopentomutase, EC 5.4.2.-, 5.4.2.2, 5.4.2.7
   alpha-D-Ribose 1-phosphate ⇌ alpha-D-Ribose 5-phosphate  (cytoplasm)
   Genes: Y976_RS05520 or WP_004151380.1 or Y976_RS06955

25. Phosphoribosylpyrophosphate Synthetase, EC 2.7.6.1
   ATP + alpha-D-Ribose 5-phosphate ⇌ AMP + proton + 5-Phospho-alpha-D-ribose 1-diphosphate  (cytoplasm)
   Genes: Y976_RS18370 or WP_002910407.1 or WP_002915217.1

26. Ribokinase, EC 2.7.1.15
   ATP + D-ribose → ADP + proton + alpha-D-Ribose 5-phosphate  (cytoplasm)
   Genes: WP_002886941.1 or WP_004153884.1 or Y976_RS08855 or Y976_RS03730 or Y976_RS20515 or WP_002882537.1

27. D-Ribulokinase, EC 2.7.1.47
   ATP + D-ribulose → ADP + proton + D-ribulose 5-phosphate(2-)  (cytoplasm)
   Genes: WP_002888368.1 or Y976_RS05150 or WP_002912697.1 or Y976_RS16730

28. L-ribulokinase (L-ribulose), EC 2.7.1.16
   ATP + L-Ribulose → ADP + proton + L-Ribulose 5-phosphate  (cytoplasm)
   Genes: Y976_RS05150 or WP_002912697.1 or WP_002888368.1

29. Xylulokinase, EC 2.7.1.17
   ATP + D-xylulose → ADP + proton + D-xylulose 5-phosphate(2-)  (cytoplasm)
   Genes: Y976_RS04145 or Y976_RS09925 or Y976_RS20625

Genes: Y976_RS19100, Y976_RS19095, WP_002886941.1, WP_004153884.1, Y976_RS08855, Y976_RS03730, Y976_RS20515, WP_002882537.1, Y976_RS20630, Y976_RS05530, 1284827.3.119_2.peg, Y976_RS03735, Y976_RS13065, Y976_RS16720, WP_002914112.1, Y976_RS17755, WP_002911427.1, WP_002917960.1, WP_002908287.1, WP_002908285.1, 1284827.3.4835_18.peg, Y976_RS10550, WP_002920775.1, Y976_RS07890, Y976_RS08525, Y976_RS08680, 1284827.3.4214_32.peg, Y976_RS05520, WP_004151380.1, Y976_RS06955, Y976_RS18370, WP_002910407.1, WP_002915217.1, WP_002888368.1, Y976_RS05150, WP_002912697.1, Y976_RS16730, Y976_RS20640, Y976_RS10760, Y976_RS20425, WP_002920259.1, 1284827.3.4286_39.peg, 1284827.3.2811_41.peg, 1284827.3.3027_41.peg, 1284827.3.3204_41.peg, WP_002891360.1, 1284827.3.2396_43.peg, 1284827.3.2397_44.peg, 1284827.3.3203_42.peg, 1284827.3.4278_42.peg, 1284827.3.695_44.peg, 1284827.3.696_43.peg, Y976_RS04145, Y976_RS09925, Y976_RS20625

Subsystem: Pentose phosphate pathway